# Cardiolipin Biosynthesis CL(14:0/a-15:0/16:0/i-20:0) (SMP0221569)

Organism: Homo sapiens
Category: Metabolic

## Summary
Cardiolipin (CL) is an important component of the inner mitochondrial membrane where it constitutes about 20% of the total lipid composition. It is essential for the optimal function of numerous enzymes that are involved in mitochondrial energy metabolism (Wikipedia). Cardiolipin biosynthesis occurs mainly in the mitochondria, but there also exists an alternative synthesis route for CDP-diacylglycerol that takes place in the endoplasmic reticulum. This second route may supplement this pathway. All membrane-localized enzymes are coloured dark green in the image. First, dihydroxyacetone phosphate (or glycerone phosphate) from glycolysis is used by the cytosolic enzyme glycerol-3-phosphate dehydrogenase [NAD(+)] to synthesize sn-glycerol 3-phosphate. Second, the mitochondrial outer membrane enzyme glycerol-3-phosphate acyltransferase esterifies an acyl-group to the sn-1 position of sn-glycerol 3-phosphate to form 1-acyl-sn-glycerol 3-phosphate (lysophosphatidic acid or LPA). Third, the enzyme 1-acyl-sn-glycerol-3-phosphate acyltransferase converts LPA into phosphatidic acid (PA or 1,2-diacyl-sn-glycerol 3-phosphate) by esterifying an acyl-group to the sn-2 position of the glycerol backbone. PA is then transferred to the inner mitochondrial membrane to continue cardiolipin synthesis. Fourth, magnesium-dependent phosphatidate cytidylyltransferase catalyzes the conversion of PA into CDP-diacylglycerol. Fifth, CDP-diacylglycerol--glycerol-3-phosphate 3-phosphatidyltransferase synthesizes phosphatidylglycerophosphate (PGP). Sixth, phosphatidylglycerophosphatase and protein-tyrosine phosphatase dephosphorylates PGP to form phosphatidylglycerol (PG). Last, cardiolipin synthase catalyzes the synthesis of cardiolipin by transferring a phosphatidyl group from a second CDP-diacylglycerol to PG. It requires a divalent metal cation cofactor.

## Proteins
Glycerol-3-phosphate dehydrogenase [NAD(+)], cytoplasmic (GPD1, P21695); 1-Acyl-sn-glycerol-3-phosphate acyltransferase epsilon (AGPAT5, Q9NUQ2); Phosphatidate cytidylyltransferase 2 (CDS2, O95674); CDP-diacylglycerol--glycerol-3-phosphate 3-phosphatidyltransferase, mitochondrial (PGS1, Q32NB8); Phosphatidylglycerophosphatase and protein-tyrosine phosphatase 1 (PTPMT1, Q8WUK0); Cardiolipin synthase (CRLS1, Q9UJA2); Glycerol-3-phosphate acyltransferase

## Genes in the diagram
GPAM

## Metabolites
CDP-DG(14:0/18:1(9Z)); Coenzyme A; Cytidine monophosphate; Cytidine triphosphate; Dihydroxyacetone phosphate; Glycerol 3-phosphate; Hydrogen Ion; LysoPA(14:0/0:0); NAD; NADH; Oleoyl-CoA; PA(14:0/18:1(9Z)); PG(16:0/16:0); PGP(14:0/18:1(9Z)); Phosphate; Pyrophosphate; Tetradecanoyl-CoA ; Water

## Reactions among these elements
1. Dihydroxyacetone phosphate + NADH => Glycerol 3-phosphate + NAD; catalysed by Glycerol-3-phosphate dehydrogenase [NAD(+)], cytoplasmic (GPD1)
2. CDP-DG(14:0/18:1(9Z)) + Glycerol 3-phosphate => PGP(14:0/18:1(9Z)) + Cytidine monophosphate; catalysed by CDP-diacylglycerol--glycerol-3-phosphate 3-phosphatidyltransferase, mitochondrial
3. Tetradecanoyl-CoA  + Glycerol 3-phosphate => Coenzyme A + LysoPA(14:0/0:0); catalysed by Glycerol-3-phosphate acyltransferase (GPAM), glycerol-3-phosphate acyltransferase
4. LysoPA(14:0/0:0) + Oleoyl-CoA => Coenzyme A + PA(14:0/18:1(9Z)); catalysed by 1-Acyl-sn-glycerol-3-phosphate acyltransferase epsilon

## References
PMID 16678169, PMID 21173190, PMID 22409430, PMID 18238778, PMID 16460752, PMID 24549054, PMID 7772607, PMID 14702039, PMID 17974005